# Cardiolipin Biosynthesis CL(22:6(4Z,7Z,10Z,13Z,16Z,19Z)/18:2(9Z,12Z)/20:3(11Z,14Z,17Z)/18:4(6Z,9Z,12Z,15Z)) (SMP0325760)

Organism: Mus musculus
Category: Metabolite Pathway / Metabolic

## Reactions among these elements
1. Dihydroxyacetone phosphate + NADH => Glycerol 3-phosphate + NAD; enzyme: Glycerol-3-phosphate dehydrogenase [NAD(+)], cytoplasmic (Gpd1)
2. Docosahexaenoyl-CoA + Glycerol 3-phosphate => Coenzyme A + LysoPA(22:6(4Z,7Z,10Z,13Z,16Z,19Z)/0:0); enzyme: Glycerol-3-phosphate acyltransferase (Gpam)
3. LysoPA(22:6(4Z,7Z,10Z,13Z,16Z,19Z)/0:0) + Linoleoyl-CoA => PA(22:6(4Z,7Z,10Z,13Z,16Z,19Z)/18:2(9Z,12Z)) + Coenzyme A; enzyme: 1-Acyl-sn-glycerol-3-phosphate acyltransferase epsilon (Agpat5)
4. Cytidine triphosphate + PA(22:6(4Z,7Z,10Z,13Z,16Z,19Z)/18:2(9Z,12Z)) => Pyrophosphate + CDP-DG(22:6(4Z,7Z,10Z,13Z,16Z,19Z)/18:2(9Z,12Z)); enzyme: Phosphatidate cytidylyltransferase 2 (Cds2)
5. CDP-DG(22:6(4Z,7Z,10Z,13Z,16Z,19Z)/18:2(9Z,12Z)) + Glycerol 3-phosphate => PGP(22:6(4Z,7Z,10Z,13Z,16Z,19Z)/18:2(9Z,12Z)) + Cytidine monophosphate; enzyme: CDP-diacylglycerol--glycerol-3-phosphate 3-phosphatidyltransferase, mitochondrial (Pgs1)

## Proteins
Glycerol-3-phosphate dehydrogenase [NAD(+)], cytoplasmic (Gpd1, P13707); Glycerol-3-phosphate dehydrogenase [NAD(+)], cytoplasmic (Gpd1, Q5DTS5); 1-Acyl-sn-glycerol-3-phosphate acyltransferase epsilon (Agpat5, Q9D1E8); 1-acyl-sn-glycerol-3-phosphate acyltransferase epsilon (Agpat5, Q8CGN6); Phosphatidate cytidylyltransferase 2 (Cds2, Q99L43); Phosphatidate cytidylyltransferase 2 (Cds2, Q6NSU1); CDP-diacylglycerol--glycerol-3-phosphate 3-phosphatidyltransferase, mitochondrial (Pgs1, Q8BHF7); CDP-diacylglycerol--glycerol-3-phosphate 3-phosphatidyltransferase, mitochondrial (Pgs1, Q8R4R7); Phosphatidylglycerophosphatase and protein-tyrosine phosphatase 1 (Ptpmt1, Q66GT5); Phosphatidylglycerophosphatase and protein-tyrosine phosphatase 1 (Ptpmt1, Q9D622); Glycerol-3-phosphate acyltransferase; Cardiolipin synthase

## Genes in the diagram
Gpam, Crls1

## Metabolites
CDP-DG(22:6(4Z,7Z,10Z,13Z,16Z,19Z)/18:2(9Z,12Z)); Coenzyme A; Cytidine monophosphate; Cytidine triphosphate; Dihydroxyacetone phosphate; Docosahexaenoyl-CoA; Glycerol 3-phosphate; Hydrogen Ion; Linoleoyl-CoA; LysoPA(22:6(4Z,7Z,10Z,13Z,16Z,19Z)/0:0); NAD; NADH; PA(22:6(4Z,7Z,10Z,13Z,16Z,19Z)/18:2(9Z,12Z)); PG(16:0/16:0); PGP(22:6(4Z,7Z,10Z,13Z,16Z,19Z)/18:2(9Z,12Z)); Phosphate; Pyrophosphate; Water

## Description
Cardiolipin (CL) is an important component of the inner mitochondrial membrane where it constitutes about 20% of the total lipid composition. It is essential for the optimal function of numerous enzymes that are involved in mitochondrial energy metabolism (Wikipedia). Cardiolipin biosynthesis occurs mainly in the mitochondria, but there also exists an alternative synthesis route for CDP-diacylglycerol that takes place in the endoplasmic reticulum. This second route may supplement this pathway. All membrane-localized enzymes are coloured dark green in the image. First, dihydroxyacetone phosphate (or glycerone phosphate) from glycolysis is used by the cytosolic enzyme glycerol-3-phosphate dehydrogenase [NAD(+)] to synthesize sn-glycerol 3-phosphate. Second, the mitochondrial outer membrane enzyme glycerol-3-phosphate acyltransferase esterifies an acyl-group to the sn-1 position of sn-glycerol 3-phosphate to form 1-acyl-sn-glycerol 3-phosphate (lysophosphatidic acid or LPA). Third, the enzyme 1-acyl-sn-glycerol-3-phosphate acyltransferase converts LPA into phosphatidic acid (PA or 1,2-diacyl-sn-glycerol 3-phosphate) by esterifying an acyl-group to the sn-2 position of the glycerol backbone. PA is then transferred to the inner mitochondrial membrane to continue cardiolipin synthesis. Fourth, magnesium-dependent phosphatidate cytidylyltransferase catalyzes the conversion of PA into CDP-diacylglycerol. Fifth, CDP-diacylglycerol--glycerol-3-phosphate 3-phosphatidyltransferase synthesizes phosphatidylglycerophosphate (PGP). Sixth, phosphatidylglycerophosphatase and protein-tyrosine phosphatase dephosphorylates PGP to form phosphatidylglycerol (PG). Last, cardiolipin synthase catalyzes the synthesis of cardiolipin by transferring a phosphatidyl group from a second CDP-diacylglycerol to PG. It requires a divalent metal cation cofactor.

## References
PMID 3027100, PMID 3755721, PMID 3015943, PMID 1721057, PMID 16682971, PMID 16141072